unknown_taxon_SEED_model (opencobra/COBRA.papers): Reactions with no subsystem (part 1 of 5)
Organism: Achromobacter insuavis
411 reactions and 372 genes.

1. FACOAL160(ISO) (rxn05250_c0), EC 6.2.1.3
   ATP + CoA + fa6 → PPi + AMP + fa6coa  (cytosol_0)
   Genes: Achromobacter_insuavis_AXX_A__.RAST.CDS.5237 or Achromobacter_insuavis_AXX_A__.RAST.CDS.5903 or Achromobacter_insuavis_AXX_A__.RAST.CDS.4359 or Achromobacter_insuavis_AXX_A__.RAST.CDS.116 or Achromobacter_insuavis_AXX_A__.RAST.CDS.5540 or Achromobacter_insuavis_AXX_A__.RAST.CDS.526 or Achromobacter_insuavis_AXX_A__.RAST.CDS.3152 or Achromobacter_insuavis_AXX_A__.RAST.CDS.4344 or Achromobacter_insuavis_AXX_A__.RAST.CDS.678 or Achromobacter_insuavis_AXX_A__.RAST.CDS.1793 or Achromobacter_insuavis_AXX_A__.RAST.CDS.2228 or Achromobacter_insuavis_AXX_A__.RAST.CDS.3808 or Achromobacter_insuavis_AXX_A__.RAST.CDS.3069 or Achromobacter_insuavis_AXX_A__.RAST.CDS.15 or Achromobacter_insuavis_AXX_A__.RAST.CDS.1631 or Achromobacter_insuavis_AXX_A__.RAST.CDS.263 or Achromobacter_insuavis_AXX_A__.RAST.CDS.2996

2. isohexadecanoyl-1-acylglycerol-3-phosphate O-acyltransferase (rxn10219_c0), EC 2.3.1.51
   fa6coa + 1-isohexadecanoyl-sn-glycerol 3-phosphate → CoA + H+ + 1,2-diisohexadecanoyl-sn-glycerol 3-phosphate  (cytosol_0)
   Genes: Achromobacter_insuavis_AXX_A__.RAST.CDS.6279 or Achromobacter_insuavis_AXX_A__.RAST.CDS.3050

3. isohexadecanoyl-phosphatidate cytidylyltransferase (rxn10225_c0), EC 2.7.7.41
   CTP + 1,2-diisohexadecanoyl-sn-glycerol 3-phosphate ⇌ PPi + H+ + CDP-1,2-diisohexadecanoylglycerol  (cytosol_0)
   Genes: Achromobacter_insuavis_AXX_A__.RAST.CDS.4572

4. isohexadecanoyl-CDPdiacylglycerol-serine O-phosphatidyltransferase (rxn10231_c0), EC 2.7.8.8
   L-Serine + CDP-1,2-diisohexadecanoylglycerol → CMP + 2 H+ + Diisohexadecanoylphosphatidylserine  (cytosol_0)
   Genes: Achromobacter_insuavis_AXX_A__.RAST.CDS.3311

5. isohexadecanoyl-phosphatidylserine decarboxylase (rxn10237_c0), EC 4.1.1.65
   2 H+ + Diisohexadecanoylphosphatidylserine ⇌ CO2 + Diisohexadecanoylphosphatidylethanolamine  (cytosol_0)
   Genes: Achromobacter_insuavis_AXX_A__.RAST.CDS.4935

6. isohexadecanoyl-CDPdiacylglycerol:sn-glycerol-3-phosphate 3-phosphatidyltransferase (rxn10264_c0), EC 2.7.8.5
   Glycerol-3-phosphate + CDP-1,2-diisohexadecanoylglycerol ⇌ CMP + Diisohexadecanoylphosphatidylglycerophosphate  (cytosol_0)
   Genes: Achromobacter_insuavis_AXX_A__.RAST.CDS.495

7. isohexadecanoyl-Phosphatidylglycerophosphate phosphohydrolase (rxn10270_c0), EC 3.1.3.27
   H2O + Diisohexadecanoylphosphatidylglycerophosphate → Phosphate + H+ + Diisohexadecanoylphosphatidylglycerol  (cytosol_0)
   Genes: Achromobacter_insuavis_AXX_A__.RAST.CDS.1283 or Achromobacter_insuavis_AXX_A__.RAST.CDS.3429

8. isohexadecanoyl-cardiolipin synthase (rxn10342_c0)
   2 Diisohexadecanoylphosphatidylglycerol ⇌ Glycerol + Isohexadecanoylcardiolipin (B. subtilis)  (cytosol_0)
   Genes: Achromobacter_insuavis_AXX_A__.RAST.CDS.1932 or Achromobacter_insuavis_AXX_A__.RAST.CDS.412 or Achromobacter_insuavis_AXX_A__.RAST.CDS.991 or Achromobacter_insuavis_AXX_A__.RAST.CDS.3902 or Achromobacter_insuavis_AXX_A__.RAST.CDS.101 or Achromobacter_insuavis_AXX_A__.RAST.CDS.100

9. stearoyl-cardiolipin synthase (rxn10336_c0)
   2 Phosphatidylglycerol dioctadecanoyl ⇌ Glycerol + Stearoylcardiolipin (B. subtilis)  (cytosol_0)
   Genes: Achromobacter_insuavis_AXX_A__.RAST.CDS.1932 or Achromobacter_insuavis_AXX_A__.RAST.CDS.101 or Achromobacter_insuavis_AXX_A__.RAST.CDS.3902 or Achromobacter_insuavis_AXX_A__.RAST.CDS.100 or Achromobacter_insuavis_AXX_A__.RAST.CDS.412 or Achromobacter_insuavis_AXX_A__.RAST.CDS.991

10. isoheptadecanoyl-cardiolipin synthase (rxn10337_c0)
   2 Diisoheptadecanoylphosphatidylglycerol ⇌ Glycerol + Isoheptadecanoylcardiolipin (B. subtilis)  (cytosol_0)
   Genes: Achromobacter_insuavis_AXX_A__.RAST.CDS.101 or Achromobacter_insuavis_AXX_A__.RAST.CDS.3902 or Achromobacter_insuavis_AXX_A__.RAST.CDS.100 or Achromobacter_insuavis_AXX_A__.RAST.CDS.412 or Achromobacter_insuavis_AXX_A__.RAST.CDS.991 or Achromobacter_insuavis_AXX_A__.RAST.CDS.1932

11. anteisoheptadecanoyl-cardiolipin synthase (rxn10338_c0)
   2 Dianteisoheptadecanoylphosphatidylglycerol ⇌ Glycerol + Anteisoheptadecanoylcardiolipin (B. subtilis)  (cytosol_0)
   Genes: Achromobacter_insuavis_AXX_A__.RAST.CDS.1932 or Achromobacter_insuavis_AXX_A__.RAST.CDS.100 or Achromobacter_insuavis_AXX_A__.RAST.CDS.3902 or Achromobacter_insuavis_AXX_A__.RAST.CDS.101 or Achromobacter_insuavis_AXX_A__.RAST.CDS.991 or Achromobacter_insuavis_AXX_A__.RAST.CDS.412

12. myristoyl-cardiolipin synthase (rxn10335_c0)
   2 Phosphatidylglycerol ditetradecanoyl ⇌ Glycerol + Myristoylcardiolipin (B. subtilis)  (cytosol_0)
   Genes: Achromobacter_insuavis_AXX_A__.RAST.CDS.1932 or Achromobacter_insuavis_AXX_A__.RAST.CDS.991 or Achromobacter_insuavis_AXX_A__.RAST.CDS.412 or Achromobacter_insuavis_AXX_A__.RAST.CDS.101 or Achromobacter_insuavis_AXX_A__.RAST.CDS.3902 or Achromobacter_insuavis_AXX_A__.RAST.CDS.100

13. isopentadecanoyl-cardiolipin synthase (rxn10340_c0)
   2 Diisopentadecanoylphosphatidylglycerol ⇌ Glycerol + Isopentadecanoylcardiolipin (B. subtilis)  (cytosol_0)
   Genes: Achromobacter_insuavis_AXX_A__.RAST.CDS.3902 or Achromobacter_insuavis_AXX_A__.RAST.CDS.101 or Achromobacter_insuavis_AXX_A__.RAST.CDS.100 or Achromobacter_insuavis_AXX_A__.RAST.CDS.991 or Achromobacter_insuavis_AXX_A__.RAST.CDS.412 or Achromobacter_insuavis_AXX_A__.RAST.CDS.1932

14. palmitoyl-cardiolipin synthase (rxn10334_c0)
   2 Phosphatidylglycerol dihexadecanoyl ⇌ Glycerol + Palmitoylcardiolipin (B. subtilis)  (cytosol_0)
   Genes: Achromobacter_insuavis_AXX_A__.RAST.CDS.1932 or Achromobacter_insuavis_AXX_A__.RAST.CDS.100 or Achromobacter_insuavis_AXX_A__.RAST.CDS.3902 or Achromobacter_insuavis_AXX_A__.RAST.CDS.101 or Achromobacter_insuavis_AXX_A__.RAST.CDS.412 or Achromobacter_insuavis_AXX_A__.RAST.CDS.991

15. isotetradecanoyl-cardiolipin synthase (rxn10339_c0)
   2 Diisotetradecanoylphosphatidylglycerol ⇌ Glycerol + Isotetradecanoylcardiolipin (B. subtilis)  (cytosol_0)
   Genes: Achromobacter_insuavis_AXX_A__.RAST.CDS.1932 or Achromobacter_insuavis_AXX_A__.RAST.CDS.412 or Achromobacter_insuavis_AXX_A__.RAST.CDS.991 or Achromobacter_insuavis_AXX_A__.RAST.CDS.3902 or Achromobacter_insuavis_AXX_A__.RAST.CDS.101 or Achromobacter_insuavis_AXX_A__.RAST.CDS.100

16. anteisopentadecanoyl-cardiolipin synthase (rxn10341_c0)
   2 Dianteisopentadecanoylphosphatidylglycerol ⇌ Glycerol + Anteisopentadecanoylcardiolipin (B. subtilis)  (cytosol_0)
   Genes: Achromobacter_insuavis_AXX_A__.RAST.CDS.991 or Achromobacter_insuavis_AXX_A__.RAST.CDS.412 or Achromobacter_insuavis_AXX_A__.RAST.CDS.3902 or Achromobacter_insuavis_AXX_A__.RAST.CDS.101 or Achromobacter_insuavis_AXX_A__.RAST.CDS.100 or Achromobacter_insuavis_AXX_A__.RAST.CDS.1932

17. GramNegativeBiomass auto biomass (bio1)
   0.00309647 5-Methyltetrahydrofolate + 0.219088 L-Glutamate + 0.200831 L-Asparagine + 0.00309647 Sulfate + 0.010648 Phosphatidylglycerol dioctadecanoyl + 0.00309647 Calomide + 0.154519 L-Phenylalanine + 0.219088 L-Glutamine + 0.0841036 CTP + 0.00309647 K+ + 0.427934 L-Alanine + 0.00309647 Menaquinone 8 + 0.200831 L-Aspartate + 0.0250106 Peptidoglycan polymer (n subunits) + 0.010648 Anteisoheptadecanoylcardiolipin (B. subtilis) + 0.010648 phosphatidylethanolamine dioctadecanoyl + 0.00309647 2-Demethylmenaquinone 8 + 0.00309647 S-Adenosyl-L-methionine + 0.00309647 TPP + 0.184355 L-Proline + 0.0472019 L-Tryptophan + 0.00309647 Zn2+ + 0.010648 Stearoylcardiolipin (B. subtilis) + 0.0250106 core oligosaccharide lipid A + 0.0106769 TTP + 35.5403 H2O + 40.1102 ATP + 0.246697 L-Arginine + 0.0792636 L-Histidine + 0.00309647 Putrescine + 0.010648 Diisoheptadecanoylphosphatidylethanolamine + 0.127801 L-Methionine + 0.010648 Dianteisoheptadecanoylphosphatidylglycerol + 0.211073 L-Threonine + 0.00309647 Ubiquinone-8 + 0.00309647 Cu2+ + 0.0213589 dGTP + 0.50987 Glycine + 0.0761465 L-Cysteine + 0.010648 Dianteisoheptadecanoylphosphatidylethanolamine + 0.0908319 UTP + 0.010648 Diisoheptadecanoylphosphatidylglycerol + Protein biosynthesis + 0.375389 L-Leucine + 0.00309647 Co2+ + 0.00309647 GSH + 0.120677 L-Tyrosine + 0.010648 Isoheptadecanoylcardiolipin (B. subtilis) + 0.00309647 fe3 + 0.285438 L-Lysine + 0.00309647 Pyridoxal phosphate + RNA transcription + 0.00309647 NADP + 0.00309647 Tetrahydrofolate + 0.00309647 CoA + 0.0106769 dATP + 0.00309647 Mn2+ + 0.00309647 Siroheme + 0.00309647 Cl- + 0.00309647 NAD + 0.00309647 Heme + 0.179456 L-Serine + 0.241799 L-Isoleucine + 0.00309647 Mg + 0.00309647 10-Formyltetrahydrofolate + 0.135407 GTP + 0.00309647 FAD + DNA replication + 0.00309647 Ca2+ + 0.00309647 Spermidine + 0.00309647 Riboflavin + 0.00309647 ACP + 0.0250106 Bactoprenyl diphosphate + 0.00309647 Fe2+ + 0.0213589 dCTP + 0.352233 L-Valine → 0.00309647 Dimethylbenzimidazole + 39.9969 Phosphate + 0.00309647 apo-ACP + 40 H+ + 0.00309647 Cobinamide + Biomass + 40 ADP + 0.0250106 Peptidoglycan polymer (n-1 subunits) + 0.48459 PPi  (cytosol_0)

18. Peptidoglycan subunit synthesis (rxn10199_c0)
   Undecaprenyl-diphospho-N-acetylmuramoyl--N-acetylglucosamine-L-ala-D-glu-meso-2-6-diaminopimeloyl-D-ala-D-ala + Peptidoglycan polymer (n-1 subunits) ⇌ Bactoprenyl diphosphate + Peptidoglycan polymer (n subunits)  (cytosol_0)
   Genes: Achromobacter_insuavis_AXX_A__.RAST.CDS.4184 or Achromobacter_insuavis_AXX_A__.RAST.CDS.1964

19. isohexadecanoyl-Diacylglycerol kinase (rxn10258_c0), EC 2.7.1.107
   ATP + 1,2-Diisohexadecanoyl-sn-glycerol ⇌ ADP + 1,2-diisohexadecanoyl-sn-glycerol 3-phosphate  (cytosol_0)
   Genes: Achromobacter_insuavis_AXX_A__.RAST.CDS.1279

20. isohexadecanoyl-glycerol-3-phosphate O-acyltransferase (rxn10210_c0), EC 2.3.1.15
   Glycerol-3-phosphate + fa6coa → CoA + 1-isohexadecanoyl-sn-glycerol 3-phosphate  (cytosol_0)
   Genes: unknown gene and Achromobacter_insuavis_AXX_A__.RAST.CDS.3517

21. 14-methyl-pentadecanoyl-ACP:[acyl-carrier-protein] transferase (rxn05456_c0), EC 2.3.1.0
   CoA + 2 H+ + 14-methyl-pentadecanoyl-ACP ⇌ fa6coa + ACP  (cytosol_0)
   Genes: Achromobacter_insuavis_AXX_A__.RAST.CDS.3519 or Achromobacter_insuavis_AXX_A__.RAST.CDS.13

22. Acyl carrier protein acetyltransferase (rxn05457_c0)
   CoA + Myristoyl-ACP ⇌ Myristoyl-CoA + ACP  (cytosol_0)
   Genes: Achromobacter_insuavis_AXX_A__.RAST.CDS.3519 or Achromobacter_insuavis_AXX_A__.RAST.CDS.13

23. myristoyl-glycerol-3-phosphate O-acyltransferase (rxn10203_c0), EC 2.3.1.15
   Glycerol-3-phosphate + Myristoyl-CoA → CoA + 1-tetradecanoyl-sn-glycerol 3-phosphate  (cytosol_0)
   Genes: unknown gene and Achromobacter_insuavis_AXX_A__.RAST.CDS.3517

24. 1-tetradecanoyl-sn-glycerol 3-phosphate O-acyltransferase (n-C14:0) (rxn08084_c0), EC 2.3.1.51
   H+ + Myristoyl-ACP + 1-tetradecanoyl-sn-glycerol 3-phosphate → ACP + 1,2-ditetradecanoyl-sn-glycerol 3-phosphate  (cytosol_0)
   Genes: Achromobacter_insuavis_AXX_A__.RAST.CDS.3050 or Achromobacter_insuavis_AXX_A__.RAST.CDS.6279

25. stearyl-ACP:[acyl-carrier-protein] transferase (rxn05459_c0), EC 2.3.1.3
   CoA + H+ + Octodecanoyl-ACP ⇌ strcoa + ACP  (cytosol_0)
   Genes: Achromobacter_insuavis_AXX_A__.RAST.CDS.3519 or Achromobacter_insuavis_AXX_A__.RAST.CDS.13

26. stearoyl-1-acylglycerol-3-phosphate O-acyltransferase (rxn10213_c0), EC 2.3.1.51
   H+ + strcoa + 1-octadecanoyl-sn-glycerol 3-phosphate → CoA + 1,2-dioctadecanoyl-sn-glycerol 3-phosphate  (cytosol_0)
   Genes: Achromobacter_insuavis_AXX_A__.RAST.CDS.6279 or Achromobacter_insuavis_AXX_A__.RAST.CDS.3050

27. CDP-diacylglycerol synthetase (n-C18:0) (rxn08311_c0), EC 2.7.7.41
   CTP + 1,2-dioctadecanoyl-sn-glycerol 3-phosphate ⇌ PPi + H+ + CDP-1,2-dioctadecanoylglycerol  (cytosol_0)
   Genes: Achromobacter_insuavis_AXX_A__.RAST.CDS.4572

28. Phosphatidylserine syntase (n-C18:0) (rxn09210_c0), EC 2.7.8.8
   L-Serine + CDP-1,2-dioctadecanoylglycerol → CMP + 2 H+ + phosphatidylserine dioctadecanoyl  (cytosol_0)
   Genes: Achromobacter_insuavis_AXX_A__.RAST.CDS.3311

29. Phosphatidylserine decarboxylase (n-C18:0) (rxn09202_c0), EC 4.1.1.65
   2 H+ + phosphatidylserine dioctadecanoyl ⇌ CO2 + phosphatidylethanolamine dioctadecanoyl  (cytosol_0)
   Genes: Achromobacter_insuavis_AXX_A__.RAST.CDS.4935

30. Phosphatidylglycerol synthase (n-C18:0) (rxn09113_c0), EC 2.7.8.5
   Glycerol-3-phosphate + CDP-1,2-dioctadecanoylglycerol ⇌ CMP + Phosphatidylglycerophosphate dioctadecanoyl  (cytosol_0)
   Genes: Achromobacter_insuavis_AXX_A__.RAST.CDS.495

31. phosphatidylglycerol phosphate phosphatase (n-C18:0) (rxn09106_c0), EC 3.1.3.27
   H2O + Phosphatidylglycerophosphate dioctadecanoyl → Phosphate + H+ + Phosphatidylglycerol dioctadecanoyl  (cytosol_0)
   Genes: Achromobacter_insuavis_AXX_A__.RAST.CDS.1283 or Achromobacter_insuavis_AXX_A__.RAST.CDS.3429

32. diacylglycerol kinase (n-C18:0) (rxn08299_c0), EC 2.7.1.107
   ATP + 1,2-Diacyl-sn-glycerol dioctadecanoyl ⇌ ADP + 1,2-dioctadecanoyl-sn-glycerol 3-phosphate  (cytosol_0)
   Genes: Achromobacter_insuavis_AXX_A__.RAST.CDS.1279

33. 13-methyl-tetra-decanoyl-ACP:[acyl-carrier-protein] transferase (rxn05453_c0), EC 2.3.1.0
   CoA + 2 H+ + 13-methyl-tetra-decanoyl-ACP ⇌ fa3coa + ACP  (cytosol_0)
   Genes: Achromobacter_insuavis_AXX_A__.RAST.CDS.13 or Achromobacter_insuavis_AXX_A__.RAST.CDS.3519

34. isopentadecanoyl-glycerol-3-phosphate O-acyltransferase (rxn10208_c0), EC 2.3.1.15
   Glycerol-3-phosphate + fa3coa → CoA + 1-isopentadecanoyl-sn-glycerol 3-phosphate  (cytosol_0)
   Genes: Achromobacter_insuavis_AXX_A__.RAST.CDS.3517 and unknown gene

35. isopentadecanoyl-1-acylglycerol-3-phosphate O-acyltransferase (rxn10217_c0), EC 2.3.1.51
   fa3coa + 1-isopentadecanoyl-sn-glycerol 3-phosphate → CoA + H+ + 1,2-diisopentadecanoyl-sn-glycerol 3-phosphate  (cytosol_0)
   Genes: Achromobacter_insuavis_AXX_A__.RAST.CDS.6279 or Achromobacter_insuavis_AXX_A__.RAST.CDS.3050

36. isopentadecanoyl-Diacylglycerol kinase (rxn10256_c0), EC 2.7.1.107
   ATP + 1,2-Diisopentadecanoyl-sn-glycerol ⇌ ADP + 1,2-diisopentadecanoyl-sn-glycerol 3-phosphate  (cytosol_0)
   Genes: Achromobacter_insuavis_AXX_A__.RAST.CDS.1279

37. isopentadecanoyl-phosphatidate cytidylyltransferase (rxn10223_c0), EC 2.7.7.41
   CTP + 1,2-diisopentadecanoyl-sn-glycerol 3-phosphate ⇌ PPi + H+ + CDP-1,2-diisopentadecanoylglycerol  (cytosol_0)
   Genes: Achromobacter_insuavis_AXX_A__.RAST.CDS.4572

38. isopentadecanoyl-CDPdiacylglycerol:sn-glycerol-3-phosphate 3-phosphatidyltransferase (rxn10262_c0), EC 2.7.8.5
   Glycerol-3-phosphate + CDP-1,2-diisopentadecanoylglycerol ⇌ CMP + Diisopentadecanoylphosphatidylglycerophosphate  (cytosol_0)
   Genes: Achromobacter_insuavis_AXX_A__.RAST.CDS.495

39. isopentadecanoyl-Phosphatidylglycerophosphate phosphohydrolase (rxn10268_c0), EC 3.1.3.27
   H2O + Diisopentadecanoylphosphatidylglycerophosphate → Phosphate + H+ + Diisopentadecanoylphosphatidylglycerol  (cytosol_0)
   Genes: Achromobacter_insuavis_AXX_A__.RAST.CDS.1283 or Achromobacter_insuavis_AXX_A__.RAST.CDS.3429

40. isopentadecanoyl-CDPdiacylglycerol-serine O-phosphatidyltransferase (rxn10229_c0), EC 2.7.8.8
   L-Serine + CDP-1,2-diisopentadecanoylglycerol → CMP + 2 H+ + Diisopentadecanoylphosphatidylserine  (cytosol_0)
   Genes: Achromobacter_insuavis_AXX_A__.RAST.CDS.3311

41. isopentadecanoyl-phosphatidylserine decarboxylase (rxn10235_c0), EC 4.1.1.65
   2 H+ + Diisopentadecanoylphosphatidylserine ⇌ CO2 + Diisopentadecanoylphosphatidylethanolamine  (cytosol_0)
   Genes: Achromobacter_insuavis_AXX_A__.RAST.CDS.4935

42. 2-methylbutanoyl-CoA:[acyl-carrier-protein] transferase (rxn05358_c0), EC 2.3.1.0
   2-Methylbutyryl-CoA + ACP ⇌ CoA + H+ + 2-methylbutyryl-ACP  (cytosol_0)
   Genes: Achromobacter_insuavis_AXX_A__.RAST.CDS.13 or Achromobacter_insuavis_AXX_A__.RAST.CDS.3519

43. 4-methyl-3-oxo-hexanoyl-ACP:malonyl-[acyl-carrier-protein] C-acyltransferase (decarboxylating) (rxn05359_c0), EC 2.3.1.0
   Malonyl-acyl-carrierprotein- + 2-methylbutyryl-ACP → CO2 + ACP + 4-methyl-3-oxo-hexanoyl-ACP  (cytosol_0)
   Genes: Achromobacter_insuavis_AXX_A__.RAST.CDS.3518 and (Achromobacter_insuavis_AXX_A__.RAST.CDS.3522 or Achromobacter_insuavis_AXX_A__.RAST.CDS.4655)

44. 2-methylpropionyl-CoA:[acyl-carrier-protein] transferase (rxn05408_c0), EC 2.3.1.0
   Isobutyryl-CoA + ACP ⇌ CoA + H+ + isobutyryl-ACP  (cytosol_0)
   Genes: Achromobacter_insuavis_AXX_A__.RAST.CDS.13 or Achromobacter_insuavis_AXX_A__.RAST.CDS.3519

45. 2-methylpropionyl-ACP:malonyl-[acyl-carrier-protein] C-acyltransferase (decarboxylating) (rxn05409_c0), EC 2.3.1.0
   Malonyl-acyl-carrierprotein- + isobutyryl-ACP → CO2 + ACP + 4-methyl-3-oxo-pentanoyl-ACP  (cytosol_0)
   Genes: Achromobacter_insuavis_AXX_A__.RAST.CDS.3518 and (Achromobacter_insuavis_AXX_A__.RAST.CDS.3522 or Achromobacter_insuavis_AXX_A__.RAST.CDS.4655)

46. 14-methyl-hexa-decanoyl-ACP:[acyl-carrier-protein] transferase (rxn05452_c0), EC 2.3.1.0
   CoA + 2 H+ + 14-methyl-hexa-decanoyl-ACP ⇌ fa12coa + ACP  (cytosol_0)
   Genes: Achromobacter_insuavis_AXX_A__.RAST.CDS.3519 or Achromobacter_insuavis_AXX_A__.RAST.CDS.13

47. anteisoheptadecanoyl-1-acylglycerol-3-phosphate O-acyltransferase (rxn10215_c0), EC 2.3.1.51
   fa12coa + 1-anteisoheptadecanoyl-sn-glycerol 3-phosphate → CoA + H+ + 1,2-dianteisoheptadecanoyl-sn-glycerol 3-phosphate  (cytosol_0)
   Genes: Achromobacter_insuavis_AXX_A__.RAST.CDS.3050 or Achromobacter_insuavis_AXX_A__.RAST.CDS.6279

48. anteisoheptadecanoyl-Diacylglycerol kinase (rxn10254_c0), EC 2.7.1.107
   ATP + 1,2-Dianteisoheptadecanoyl-sn-glycerol ⇌ ADP + 1,2-dianteisoheptadecanoyl-sn-glycerol 3-phosphate  (cytosol_0)
   Genes: Achromobacter_insuavis_AXX_A__.RAST.CDS.1279

49. anteisoheptadecanoyl-phosphatidate cytidylyltransferase (rxn10221_c0), EC 2.7.7.41
   CTP + 1,2-dianteisoheptadecanoyl-sn-glycerol 3-phosphate ⇌ PPi + H+ + CDP-1,2-dianteisoheptadecanoylglycerol  (cytosol_0)
   Genes: Achromobacter_insuavis_AXX_A__.RAST.CDS.4572

50. anteisoheptadecanoyl-CDPdiacylglycerol-serine O-phosphatidyltransferase (rxn10227_c0), EC 2.7.8.8
   L-Serine + CDP-1,2-dianteisoheptadecanoylglycerol → CMP + 2 H+ + Dianteisoheptadecanoylphosphatidylserine  (cytosol_0)
   Genes: Achromobacter_insuavis_AXX_A__.RAST.CDS.3311

51. anteisoheptadecanoyl-phosphatidylserine decarboxylase (rxn10233_c0), EC 4.1.1.65
   2 H+ + Dianteisoheptadecanoylphosphatidylserine ⇌ CO2 + Dianteisoheptadecanoylphosphatidylethanolamine  (cytosol_0)
   Genes: Achromobacter_insuavis_AXX_A__.RAST.CDS.4935

52. anteisoheptadecanoyl-CDPdiacylglycerol:sn-glycerol-3-phosphate 3-phosphatidyltransferase (rxn10260_c0), EC 2.7.8.5
   Glycerol-3-phosphate + CDP-1,2-dianteisoheptadecanoylglycerol ⇌ CMP + Dianteisoheptadecanoylphosphatidylglycerophosphate  (cytosol_0)
   Genes: Achromobacter_insuavis_AXX_A__.RAST.CDS.495

53. anteisoheptadecanoyl-Phosphatidylglycerophosphate phosphohydrolase (rxn10266_c0), EC 3.1.3.27
   H2O + Dianteisoheptadecanoylphosphatidylglycerophosphate → Phosphate + H+ + Dianteisoheptadecanoylphosphatidylglycerol  (cytosol_0)
   Genes: Achromobacter_insuavis_AXX_A__.RAST.CDS.1283 or Achromobacter_insuavis_AXX_A__.RAST.CDS.3429

54. anteisoheptadecanoyl-glycerol-3-phosphate O-acyltransferase (rxn10206_c0), EC 2.3.1.15
   Glycerol-3-phosphate + fa12coa → CoA + 1-anteisoheptadecanoyl-sn-glycerol 3-phosphate  (cytosol_0)
   Genes: unknown gene and Achromobacter_insuavis_AXX_A__.RAST.CDS.3517

55. 12-methyl-tetra-decanoyl-ACP:[acyl-carrier-protein] transferase (rxn05451_c0), EC 2.3.1.0
   CoA + 2 H+ + 12-methyl-tetra-decanoyl-ACP ⇌ fa4coa + ACP  (cytosol_0)
   Genes: Achromobacter_insuavis_AXX_A__.RAST.CDS.13 or Achromobacter_insuavis_AXX_A__.RAST.CDS.3519

56. anteisopentadecanoyl-glycerol-3-phosphate O-acyltransferase (rxn10209_c0), EC 2.3.1.15
   Glycerol-3-phosphate + fa4coa → CoA + 1-anteisopentadecanoyl-sn-glycerol 3-phosphate  (cytosol_0)
   Genes: unknown gene and Achromobacter_insuavis_AXX_A__.RAST.CDS.3517

57. anteisopentadecanoyl-1-acylglycerol-3-phosphate O-acyltransferase (rxn10218_c0), EC 2.3.1.51
   fa4coa + 1-anteisopentadecanoyl-sn-glycerol 3-phosphate → CoA + H+ + 1,2-dianteisopentadecanoyl-sn-glycerol 3-phosphate  (cytosol_0)
   Genes: Achromobacter_insuavis_AXX_A__.RAST.CDS.6279 or Achromobacter_insuavis_AXX_A__.RAST.CDS.3050

58. anteisopentadecanoyl-phosphatidate cytidylyltransferase (rxn10224_c0), EC 2.7.7.41
   CTP + 1,2-dianteisopentadecanoyl-sn-glycerol 3-phosphate ⇌ PPi + H+ + CDP-1,2-dianteisopentadecanoylglycerol  (cytosol_0)
   Genes: Achromobacter_insuavis_AXX_A__.RAST.CDS.4572

59. anteisopentadecanoyl-CDPdiacylglycerol-serine O-phosphatidyltransferase (rxn10230_c0), EC 2.7.8.8
   L-Serine + CDP-1,2-dianteisopentadecanoylglycerol → CMP + 2 H+ + Dianteisopentadecanoylphosphatidylserine  (cytosol_0)
   Genes: Achromobacter_insuavis_AXX_A__.RAST.CDS.3311

60. anteisopentadecanoyl-phosphatidylserine decarboxylase (rxn10236_c0), EC 4.1.1.65
   2 H+ + Dianteisopentadecanoylphosphatidylserine ⇌ CO2 + Dianteisopentadecanoylphosphatidylethanolamine  (cytosol_0)
   Genes: Achromobacter_insuavis_AXX_A__.RAST.CDS.4935

61. anteisopentadecanoyl-CDPdiacylglycerol:sn-glycerol-3-phosphate 3-phosphatidyltransferase (rxn10263_c0), EC 2.7.8.5
   Glycerol-3-phosphate + CDP-1,2-dianteisopentadecanoylglycerol ⇌ CMP + Dianteisopentadecanoylphosphatidylglycerophosphate  (cytosol_0)
   Genes: Achromobacter_insuavis_AXX_A__.RAST.CDS.495

62. anteisopentadecanoyl-Phosphatidylglycerophosphate phosphohydrolase (rxn10269_c0), EC 3.1.3.27
   H2O + Dianteisopentadecanoylphosphatidylglycerophosphate → Phosphate + H+ + Dianteisopentadecanoylphosphatidylglycerol  (cytosol_0)
   Genes: Achromobacter_insuavis_AXX_A__.RAST.CDS.1283 or Achromobacter_insuavis_AXX_A__.RAST.CDS.3429

63. anteisopentadecanoyl-Diacylglycerol kinase (rxn10257_c0), EC 2.7.1.107
   ATP + 1,2-Dianteisopentadecanoyl-sn-glycerol ⇌ ADP + 1,2-dianteisopentadecanoyl-sn-glycerol 3-phosphate  (cytosol_0)
   Genes: Achromobacter_insuavis_AXX_A__.RAST.CDS.1279

64. 12-methyl-tridecanoyl-ACP:[acyl-carrier-protein] transferase (rxn05455_c0), EC 2.3.1.0
   CoA + 2 H+ + 12-methyl-tridecanoyl-ACP ⇌ fa1coa + ACP  (cytosol_0)
   Genes: Achromobacter_insuavis_AXX_A__.RAST.CDS.13 or Achromobacter_insuavis_AXX_A__.RAST.CDS.3519

65. isotetradecanoyl-1-acylglycerol-3-phosphate O-acyltransferase (rxn10216_c0), EC 2.3.1.51
   fa1coa + 1-isotetradecanoyl-sn-glycerol 3-phosphate → CoA + H+ + 1,2-diisotetradecanoyl-sn-glycerol 3-phosphate  (cytosol_0)
   Genes: Achromobacter_insuavis_AXX_A__.RAST.CDS.6279 or Achromobacter_insuavis_AXX_A__.RAST.CDS.3050

66. isotetradecanoyl-phosphatidate cytidylyltransferase (rxn10222_c0), EC 2.7.7.41
   CTP + 1,2-diisotetradecanoyl-sn-glycerol 3-phosphate ⇌ PPi + H+ + CDP-1,2-diisotetradecanoylglycerol  (cytosol_0)
   Genes: Achromobacter_insuavis_AXX_A__.RAST.CDS.4572

67. isotetradecanoyl-CDPdiacylglycerol-serine O-phosphatidyltransferase (rxn10228_c0), EC 2.7.8.8
   L-Serine + CDP-1,2-diisotetradecanoylglycerol → CMP + 2 H+ + Diisotetradecanoylphosphatidylserine  (cytosol_0)
   Genes: Achromobacter_insuavis_AXX_A__.RAST.CDS.3311

68. isotetradecanoyl-phosphatidylserine decarboxylase (rxn10234_c0), EC 4.1.1.65
   2 H+ + Diisotetradecanoylphosphatidylserine ⇌ CO2 + Diisotetradecanoylphosphatidylethanolamine  (cytosol_0)
   Genes: Achromobacter_insuavis_AXX_A__.RAST.CDS.4935

69. isotetradecanoyl-CDPdiacylglycerol:sn-glycerol-3-phosphate 3-phosphatidyltransferase (rxn10261_c0), EC 2.7.8.5
   Glycerol-3-phosphate + CDP-1,2-diisotetradecanoylglycerol ⇌ CMP + Diisotetradecanoylphosphatidylglycerophosphate  (cytosol_0)
   Genes: Achromobacter_insuavis_AXX_A__.RAST.CDS.495

70. isotetradecanoyl-Phosphatidylglycerophosphate phosphohydrolase (rxn10267_c0), EC 3.1.3.27
   H2O + Diisotetradecanoylphosphatidylglycerophosphate → Phosphate + H+ + Diisotetradecanoylphosphatidylglycerol  (cytosol_0)
   Genes: Achromobacter_insuavis_AXX_A__.RAST.CDS.1283 or Achromobacter_insuavis_AXX_A__.RAST.CDS.3429

71. isotetradecanoyl-Diacylglycerol kinase (rxn10255_c0), EC 2.7.1.107
   ATP + 1,2-Diisotetradecanoyl-sn-glycerol ⇌ ADP + 1,2-diisotetradecanoyl-sn-glycerol 3-phosphate  (cytosol_0)
   Genes: Achromobacter_insuavis_AXX_A__.RAST.CDS.1279

72. isotetradecanoyl-glycerol-3-phosphate O-acyltransferase (rxn10207_c0), EC 2.3.1.15
   Glycerol-3-phosphate + fa1coa → CoA + 1-isotetradecanoyl-sn-glycerol 3-phosphate  (cytosol_0)
   Genes: Achromobacter_insuavis_AXX_A__.RAST.CDS.3517 and unknown gene

73. 15-methyl-hexa-decanoyl-ACP:[acyl-carrier-protein] transferase (rxn05454_c0), EC 2.3.1.0
   CoA + 2 H+ + 15-methyl-hexa-decanoyl-ACP ⇌ fa11coa + ACP  (cytosol_0)
   Genes: Achromobacter_insuavis_AXX_A__.RAST.CDS.13 or Achromobacter_insuavis_AXX_A__.RAST.CDS.3519

74. isoheptadecanoyl-glycerol-3-phosphate O-acyltransferase (rxn10205_c0), EC 2.3.1.15
   Glycerol-3-phosphate + fa11coa → CoA + 1-isoheptadecanoyl-sn-glycerol 3-phosphate  (cytosol_0)
   Genes: Achromobacter_insuavis_AXX_A__.RAST.CDS.3517 and unknown gene

75. isoheptadecanoyl-1-acylglycerol-3-phosphate O-acyltransferase (rxn10214_c0), EC 2.3.1.51
   fa11coa + 1-isoheptadecanoyl-sn-glycerol 3-phosphate → CoA + H+ + 1,2-diisoheptadecanoyl-sn-glycerol 3-phosphate  (cytosol_0)
   Genes: Achromobacter_insuavis_AXX_A__.RAST.CDS.3050 or Achromobacter_insuavis_AXX_A__.RAST.CDS.6279

76. isoheptadecanoyl-Diacylglycerol kinase (rxn10253_c0), EC 2.7.1.107
   ATP + 1,2-Diisoheptadecanoyl-sn-glycerol ⇌ ADP + 1,2-diisoheptadecanoyl-sn-glycerol 3-phosphate  (cytosol_0)
   Genes: Achromobacter_insuavis_AXX_A__.RAST.CDS.1279

77. isoheptadecanoyl-phosphatidate cytidylyltransferase (rxn10220_c0), EC 2.7.7.41
   CTP + 1,2-diisoheptadecanoyl-sn-glycerol 3-phosphate ⇌ PPi + H+ + CDP-1,2-diisoheptadecanoylglycerol  (cytosol_0)
   Genes: Achromobacter_insuavis_AXX_A__.RAST.CDS.4572

78. isoheptadecanoyl-CDPdiacylglycerol-serine O-phosphatidyltransferase (rxn10226_c0), EC 2.7.8.8
   L-Serine + CDP-1,2-diisoheptadecanoylglycerol → CMP + 2 H+ + Diisoheptadecanoylphosphatidylserine  (cytosol_0)
   Genes: Achromobacter_insuavis_AXX_A__.RAST.CDS.3311

79. isoheptadecanoyl-phosphatidylserine decarboxylase (rxn10232_c0), EC 4.1.1.65
   2 H+ + Diisoheptadecanoylphosphatidylserine ⇌ CO2 + Diisoheptadecanoylphosphatidylethanolamine  (cytosol_0)
   Genes: Achromobacter_insuavis_AXX_A__.RAST.CDS.4935

80. isoheptadecanoyl-CDPdiacylglycerol:sn-glycerol-3-phosphate 3-phosphatidyltransferase (rxn10259_c0), EC 2.7.8.5
   Glycerol-3-phosphate + CDP-1,2-diisoheptadecanoylglycerol ⇌ CMP + Diisoheptadecanoylphosphatidylglycerophosphate  (cytosol_0)
   Genes: Achromobacter_insuavis_AXX_A__.RAST.CDS.495

81. isoheptadecanoyl-Phosphatidylglycerophosphate phosphohydrolase (rxn10265_c0), EC 3.1.3.27
   H2O + Diisoheptadecanoylphosphatidylglycerophosphate → Phosphate + H+ + Diisoheptadecanoylphosphatidylglycerol  (cytosol_0)
   Genes: Achromobacter_insuavis_AXX_A__.RAST.CDS.1283 or Achromobacter_insuavis_AXX_A__.RAST.CDS.3429

82. 3-methylbutanoyl-CoA:[acyl-carrier-protein] transferase (rxn05383_c0), EC 2.3.1.0
   Isovaleryl-CoA + ACP ⇌ CoA + H+ + isovaleryl-ACP  (cytosol_0)
   Genes: Achromobacter_insuavis_AXX_A__.RAST.CDS.3519 or Achromobacter_insuavis_AXX_A__.RAST.CDS.13

83. 3-methylbutanoyl-ACP:malonyl-[acyl-carrier-protein] C-acyltransferase (decarboxylating) (rxn05384_c0), EC 2.3.1.0
   Malonyl-acyl-carrierprotein- + isovaleryl-ACP → CO2 + ACP + 5-methyl-3-oxo-hexanoyl-ACP  (cytosol_0)
   Genes: Achromobacter_insuavis_AXX_A__.RAST.CDS.3518 and (Achromobacter_insuavis_AXX_A__.RAST.CDS.3522 or Achromobacter_insuavis_AXX_A__.RAST.CDS.4655)

84. fatty-acyl-ACP synthase (n-C14:0ACP), mitochondrial (rxn09436_c0)
   Myristoyl-ACP + 2 NADP + CO2 + H2O + ACP → Malonyl-acyl-carrierprotein- + Dodecanoyl-ACP + 2 NADPH + 2 H+  (cytosol_0)
   Genes: unknown gene

85. 1-tetradecanoyl-sn-glycerol 3-phosphate O-acyltransferase (n-C12:0) (rxn08083_c0), EC 2.3.1.51
   H+ + Dodecanoyl-ACP + 1-dodecanoyl-sn-glycerol 3-phosphate → ACP + 1,2-didodecanoyl-sn-glycerol 3-phosphate  (cytosol_0)
   Genes: Achromobacter_insuavis_AXX_A__.RAST.CDS.3050 or Achromobacter_insuavis_AXX_A__.RAST.CDS.6279

86. CDP-diacylglycerol synthetase (n-C12:0) (rxn08306_c0), EC 2.7.7.41
   CTP + 1,2-didodecanoyl-sn-glycerol 3-phosphate ⇌ PPi + H+ + CDP-1,2-didodecanoylglycerol  (cytosol_0)
   Genes: Achromobacter_insuavis_AXX_A__.RAST.CDS.4572

87. Phosphatidylserine syntase (n-C12:0) (rxn09205_c0), EC 2.7.8.8
   L-Serine + CDP-1,2-didodecanoylglycerol → CMP + 2 H+ + phosphatidylserine didodecanoyl  (cytosol_0)
   Genes: Achromobacter_insuavis_AXX_A__.RAST.CDS.3311

88. Phosphatidylserine decarboxylase (n-C12:0) (rxn09197_c0), EC 4.1.1.65
   2 H+ + phosphatidylserine didodecanoyl ⇌ CO2 + phosphatidylethanolamine didodecanoyl  (cytosol_0)
   Genes: Achromobacter_insuavis_AXX_A__.RAST.CDS.4935

89. Phosphatidylglycerol synthase (n-C12:0) (rxn09108_c0), EC 2.7.8.5
   Glycerol-3-phosphate + CDP-1,2-didodecanoylglycerol ⇌ CMP + Phosphatidylglycerophosphate didodecanoyl  (cytosol_0)
   Genes: Achromobacter_insuavis_AXX_A__.RAST.CDS.495

90. phosphatidylglycerol phosphate phosphatase (n-C14:0) (rxn09101_c0), EC 3.1.3.27
   H2O + Phosphatidylglycerophosphate didodecanoyl → Phosphate + H+ + Phosphatidylglycerol didodecanoyl  (cytosol_0)
   Genes: Achromobacter_insuavis_AXX_A__.RAST.CDS.1283 or Achromobacter_insuavis_AXX_A__.RAST.CDS.3429

91. diacylglycerol kinase (n-C12:0) (rxn08294_c0), EC 2.7.1.107
   ATP + 1,2-Diacyl-sn-glycerol didodecanoyl ⇌ ADP + 1,2-didodecanoyl-sn-glycerol 3-phosphate  (cytosol_0)
   Genes: Achromobacter_insuavis_AXX_A__.RAST.CDS.1279

92. glycerol-3-phosphate acyltransferase (C12:0) (rxn08546_c0), EC 2.3.1.15
   Glycerol-3-phosphate + Dodecanoyl-ACP → ACP + 1-dodecanoyl-sn-glycerol 3-phosphate  (cytosol_0)
   Genes: Achromobacter_insuavis_AXX_A__.RAST.CDS.3517 and unknown gene

93. Lysophospholipase L1 (2-acylglycerophosphotidate, n-C12:0) (periplasm) (rxn08796_c0), EC 3.1.1.5
   H2O + 1-dodecanoyl-sn-glycerol 3-phosphate ⇌ H+ + Glycerol-3-phosphate + ddca  (cytosol_0)
   Genes: Achromobacter_insuavis_AXX_A__.RAST.CDS.2595

94. Lysophospholipase L2 (2-acylglycerophosphotidate, n-C12:0) (rxn08817_c0), EC 3.1.1.5
   H2O + 2-dodecanoyl-sn-glycerol 3-phosphate ⇌ 2 H+ + Glycerol-3-phosphate + ddca  (cytosol_0)
   Genes: Achromobacter_insuavis_AXX_A__.RAST.CDS.2595

95. Lysophospholipase L2 (2-acylglycerophosphotidate, n-C18:1) (rxn08823_c0), EC 3.1.1.5
   H2O + 2-octadec-11-enoyl-sn-glycerol 3-phosphate ⇌ 2 H+ + Glycerol-3-phosphate + octadecenoate  (cytosol_0)
   Genes: Achromobacter_insuavis_AXX_A__.RAST.CDS.2595

96. Lysophospholipase L1 (2-acylglycerophosphotidate, n-C18:1) (periplasm) (rxn08802_c0), EC 3.1.1.5
   H2O + 1-octadec-11-enoyl-sn-glycerol 3-phosphate ⇌ 2 H+ + Glycerol-3-phosphate + octadecenoate  (cytosol_0)
   Genes: Achromobacter_insuavis_AXX_A__.RAST.CDS.2595

97. Lysophospholipase L1 (2-acylglycerophosphotidate, n-C16:0) (periplasm) (rxn08799_c0), EC 3.1.1.5
   H2O + 1-hexadecanoyl-sn-glycerol 3-phosphate ⇌ 2 H+ + Glycerol-3-phosphate + Palmitate  (cytosol_0)
   Genes: Achromobacter_insuavis_AXX_A__.RAST.CDS.2595

98. glycerol-3-phosphate acyltransferase (C18:0) (rxn08551_c0), EC 2.3.1.15
   H+ + Glycerol-3-phosphate + Octadecanoyl-ACP → ACP + 1-octadecanoyl-sn-glycerol 3-phosphate  (cytosol_0)
   Genes: Achromobacter_insuavis_AXX_A__.RAST.CDS.3517 and unknown gene